Biosynthesis of amino acids - Saimiri boliviensis boliviensis (Bolivian squirrel monkey)
KEGG pathway sbq01230
Organism: Saimiri boliviensis boliviensis (Bolivian squirrel monkey) (Eukaryotes > Animals > Mammals > Primates)
Genes are placed on KEGG's reference pathway by orthology. The organism may not use every step.
Class: Pathway map

[Glycolysis, core module involving three-carbon compounds (module M00002, complete in this genome)]
Step 1: Glycerone phosphate <=> D-Glyceraldehyde 3-phosphate. D-Glyceraldehyde 3-phosphate <=> Glycerone phosphate (R01015, EC 5.3.1.1). Catalysed by triosephosphate isomerase (TIM): TPI1 (101031671).
Step 2: D-Glyceraldehyde 3-phosphate <=> 3-Phospho-D-glyceroyl phosphate. D-Glyceraldehyde 3-phosphate + Orthophosphate + NAD+ <=> 3-Phospho-D-glyceroyl phosphate + NADH + H+ (R01061, EC 1.2.1.12). Catalysed by glyceraldehyde 3-phosphate dehydrogenase (phosphorylating): 101035230, GAPDH (101039451).
Step 3: 3-Phospho-D-glyceroyl phosphate <=> 3-Phospho-D-glycerate. ATP + 3-Phospho-D-glycerate <=> ADP + 3-Phospho-D-glyceroyl phosphate (R01512, EC 2.7.2.3). Catalysed by phosphoglycerate kinase: PGK2 (101030477), PGK1 (101047185).
Step 4: 3-Phospho-D-glycerate <=> 2-Phospho-D-glycerate. 2-Phospho-D-glycerate <=> 3-Phospho-D-glycerate (R01518, EC 5.4.2.11). Catalysed by 2,3-bisphosphoglycerate-dependent phosphoglycerate mutase: PGAM1 (101028879), PGAM2 (101053434), 104651218.
Step 5: 2-Phospho-D-glycerate <=> Phosphoenolpyruvate. 2-Phospho-D-glycerate <=> Phosphoenolpyruvate + H2O (R00658, EC 4.2.1.11). Catalysed by enolase 1/2/3: ENO1 (101030202), ENO3 (101030436), 101032639, ENO2 (101033903); enolase 4: ENO4 (101046058).
Step 6: Phosphoenolpyruvate => Pyruvate. ATP + Pyruvate <=> ADP + Phosphoenolpyruvate (R00200, EC 2.7.1.40). Catalysed by pyruvate kinase: PKM (101027444); pyruvate kinase isozymes R/L: PKLR (101040510).

[Urea cycle (module M00029, complete in this genome)]
Step 1: Ammonia => Carbamoyl phosphate. 2 ATP + Ammonia + CO2 + H2O <=> 2 ADP + Orthophosphate + Carbamoyl phosphate (R00149, EC 6.3.4.16). Catalysed by carbamoyl-phosphate synthase (ammonia): CPS1 (101050943).
Step 2: Carbamoyl phosphate + L-Ornithine => L-Citrulline. Carbamoyl phosphate + L-Ornithine <=> Orthophosphate + L-Citrulline (R01398, EC 2.1.3.3). Catalysed by ornithine carbamoyltransferase: OTC (101049550).
Step 3: L-Citrulline + L-Aspartate => N-(L-Arginino)succinate. ATP + L-Citrulline + L-Aspartate <=> AMP + Diphosphate + N-(L-Arginino)succinate (R01954, EC 6.3.4.5). Catalysed by argininosuccinate synthase: ASS1 (101052830).
Step 4: N-(L-Arginino)succinate => L-Arginine + Fumarate. N-(L-Arginino)succinate <=> Fumarate + L-Arginine (R01086, EC 4.3.2.1). Catalysed by argininosuccinate lyase: 101041721, 101050575, 101050662.
Step 5: L-Arginine => L-Ornithine + Urea. L-Arginine + H2O <=> L-Ornithine + Urea (R00551, EC 3.5.3.1). Catalysed by arginase: ARG2 (101033755), ARG1 (101038357).

[Pentose phosphate pathway, non-oxidative phase, fructose-6P => ribose-5P (module M00007, complete in this genome)]
Step 1: D-Fructose 6-phosphate + D-Glyceraldehyde 3-phosphate <=> D-Erythrose 4-phosphate + D-Xylulose 5-phosphate (R01067, EC 2.2.1.1). Catalysed by transketolase: TKTL1 (101038637), TKT (101044210), TKTL2 (101052874).
Step 2: D-Erythrose 4-phosphate + D-Fructose 6-phosphate <=> Sedoheptulose 7-phosphate + D-Glyceraldehyde 3-phosphate. Sedoheptulose 7-phosphate + D-Glyceraldehyde 3-phosphate <=> D-Erythrose 4-phosphate + D-Fructose 6-phosphate (R08575, EC 2.2.1.2). Catalysed by transaldolase: TALDO1 (101033669).
Step 3: Sedoheptulose 7-phosphate + D-Glyceraldehyde 3-phosphate <=> D-Ribose 5-phosphate + D-Xylulose 5-phosphate (R01641, EC 2.2.1.1). Catalysed by transketolase: TKTL1, TKT, TKTL2.
Step 4: D-Xylulose 5-phosphate <=> D-Ribulose 5-phosphate. D-Ribulose 5-phosphate <=> D-Xylulose 5-phosphate (R01529, EC 5.1.3.1). Catalysed by ribulose-phosphate 3-epimerase: RPE (101052870).
Step 5: D-Ribulose 5-phosphate <=> D-Ribose 5-phosphate. D-Ribose 5-phosphate <=> D-Ribulose 5-phosphate (R01056, EC 5.3.1.6). Catalysed by ribose 5-phosphate isomerase A: RPIA (101041204).

[Citrate cycle, first carbon oxidation, oxaloacetate => 2-oxoglutarate (module M00010, complete in this genome)]
Step 1: Oxaloacetate + Acetyl-CoA => Citrate. Citrate + CoA <=> Acetyl-CoA + H2O + Oxaloacetate (R00351, EC 2.3.3.1). Catalysed by citrate synthase: CS (101029193).
Step 2: Citrate => Isocitrate. Citrate <=> cis-Aconitate + H2O (R01325, EC 4.2.1.3). Catalysed by aconitate hydratase: ACO2 (101030647), 101039325, ACO1 (101043917). Then: Isocitrate <=> cis-Aconitate + H2O (R01900, EC 4.2.1.3). Catalysed by aconitate hydratase: ACO2, 101039325, ACO1. Alternatively: Citrate <=> Isocitrate (R01324, EC 4.2.1.3). Catalysed by aconitate hydratase: ACO2, 101039325, ACO1.
Step 3: Isocitrate => 2-Oxoglutarate. Isocitrate + NADP+ <=> Oxalosuccinate + NADPH + H+ (R01899, EC 1.1.1.42). Catalysed by isocitrate dehydrogenase: IDH1 (101029012), IDH2 (101036463). Then: Oxalosuccinate <=> 2-Oxoglutarate + CO2 (R00268, EC 1.1.1.42). Catalysed by isocitrate dehydrogenase: IDH1, IDH2. Alternatively: Isocitrate + NADP+ <=> 2-Oxoglutarate + CO2 + NADPH + H+ (R00267, EC 1.1.1.42). Catalysed by isocitrate dehydrogenase: IDH1, IDH2. Alternatively: Isocitrate + NAD+ <=> 2-Oxoglutarate + CO2 + NADH + H+ (R00709, EC 1.1.1.41). Catalysed by isocitrate dehydrogenase (NAD+): IDH3G (101032511), 101043727, IDH3A (101050203), IDH3B (101051785).

[Serine biosynthesis, glycerate-3P => serine (module M00020, complete in this genome)]
Step 1: 3-Phospho-D-glycerate <=> 3-Phosphonooxypyruvate. 3-Phospho-D-glycerate + NAD+ <=> 3-Phosphonooxypyruvate + NADH + H+ (R01513, EC 1.1.1.95). Catalysed by D-3-phosphoglycerate dehydrogenase / 2-oxoglutarate reductase: PHGDH (101044177).
Step 2: 3-Phosphonooxypyruvate <=> O-Phospho-L-serine. O-Phospho-L-serine + 2-Oxoglutarate <=> 3-Phosphonooxypyruvate + L-Glutamate (R04173, EC 2.6.1.52). Catalysed by phosphoserine aminotransferase: PSAT1 (101044552).
Step 3: O-Phospho-L-serine => L-Serine. O-Phospho-L-serine + H2O <=> L-Serine + Orthophosphate (R00582, EC 3.1.3.3). Catalysed by phosphoserine phosphatase: PSPH (101050860).

[Proline biosynthesis, glutamate => proline (module M00015, complete in this genome)]
Step 1: L-Glutamate => L-Glutamyl 5-phosphate. ATP + L-Glutamate <=> ADP + L-Glutamyl 5-phosphate (R00239, EC 2.7.2.11). Catalysed by delta-1-pyrroline-5-carboxylate synthetase: ALDH18A1 (101038496).
Step 2: L-Glutamyl 5-phosphate => L-Glutamate 5-semialdehyde. L-Glutamate 5-semialdehyde + Orthophosphate + NADP+ <=> L-Glutamyl 5-phosphate + NADPH + H+ (R03313, EC 1.2.1.41). Catalysed by delta-1-pyrroline-5-carboxylate synthetase: ALDH18A1.
Step 3: L-Glutamate 5-semialdehyde => (S)-1-Pyrroline-5-carboxylate. L-Glutamate 5-semialdehyde <=> (S)-1-Pyrroline-5-carboxylate + H2O (R03314). Non-enzymatic.
Step 4: (S)-1-Pyrroline-5-carboxylate => L-Proline. L-Proline + NADP+ <=> (S)-1-Pyrroline-5-carboxylate + NADPH + H+ (R01251, EC 1.5.1.2). Catalysed by pyrroline-5-carboxylate reductase: PYCR2 (101028395), PYCRL (101031958), PYCR1 (101032536).

[Cysteine biosynthesis, homocysteine + serine => cysteine (module M00338, complete in this genome)]
Step 1: L-Serine + L-Homocysteine => L-Cystathionine. L-Serine + L-Homocysteine <=> L-Cystathionine + H2O (R01290, EC 4.2.1.22). Catalysed by cystathionine beta-synthase: CBS (101033999).
Step 2: L-Cystathionine => L-Cysteine. L-Cystathionine + H2O <=> L-Cysteine + Ammonia + 2-Oxobutanoate (R01001, EC 4.4.1.1). Catalysed by cystathionine gamma-lyase: CTH (101040933).

[Further reactions]
* 3-Methyl-2-oxobutanoic acid <=> L-Valine. L-Valine + 2-Oxoglutarate <=> 3-Methyl-2-oxobutanoic acid + L-Glutamate (R01214, EC 2.6.1.42). Catalysed by branched-chain amino acid aminotransferase: BCAT2 (101038408), BCAT1 (101045459).
* (S)-3-Methyl-2-oxopentanoic acid <=> L-Isoleucine. L-Isoleucine + 2-Oxoglutarate <=> (S)-3-Methyl-2-oxopentanoic acid + L-Glutamate (R02199, EC 2.6.1.42). Catalysed by branched-chain amino acid aminotransferase: BCAT2, BCAT1.
* L-Homocysteine => L-Methionine. 5-Methyltetrahydrofolate + L-Homocysteine <=> Tetrahydrofolate + L-Methionine (R00946, EC 2.1.1.13). Catalysed by 5-methyltetrahydrofolate--homocysteine methyltransferase: MTR (101053556).
* L-Glutamate => N-Acetyl-L-glutamate. Acetyl-CoA + L-Glutamate <=> CoA + N-Acetyl-L-glutamate (R00259, EC 2.3.1.1). Catalysed by N-acetylglutamate synthase: NAGS (101049265).
* L-Threonine => 2-Oxobutanoate. L-Threonine <=> 2-Oxobutanoate + Ammonia (R00996, EC 4.3.1.19). Catalysed by L-serine/L-threonine ammonia-lyase: SDS (101039295), SDSL (101039604).
* L-Methionine => S-Adenosyl-L-methionine. Orthophosphate + Diphosphate + S-Adenosyl-L-methionine <=> ATP + L-Methionine + H2O (R00177, EC 2.5.1.6). Catalysed by S-adenosylmethionine synthetase: MAT2A (101029657), MAT1A (101034194), MAT2B (101041137).
* N-Acetylornithine => L-Ornithine. N-Acetylornithine + H2O <=> Acetate + L-Ornithine (R00669, EC 3.5.1.14). Catalysed by aminoacylase: ACY1 (101027476).
* D-Fructose 6-phosphate <=> D-Fructose 1,6-bisphosphate. ATP + D-Fructose 6-phosphate <=> ADP + D-Fructose 1,6-bisphosphate (R00756, EC 2.7.1.11). Catalysed by 6-phosphofructokinase 1: PFKL (101031244), PFKM (101040210), PFKP (101044335).
* D-Fructose 1,6-bisphosphate <=> D-Glyceraldehyde 3-phosphate. D-Fructose 1,6-bisphosphate <=> Glycerone phosphate + D-Glyceraldehyde 3-phosphate (R01068, EC 4.1.2.13). Catalysed by fructose-bisphosphate aldolase, class I: ALDOA (101036642), ALDOB (101037981), ALDOC (101048446).
* Phenylpyruvate => L-Phenylalanine. L-Phenylalanine + 2-Oxoglutarate <=> Phenylpyruvate + L-Glutamate (R00694, EC 2.6.1.1). Catalysed by aspartate aminotransferase, cytoplasmic: GOT1L1 (101028876), GOT1 (101048049); aspartate aminotransferase, mitochondrial: GOT2 (101040558).
* 3-(4-Hydroxyphenyl)pyruvate => L-Tyrosine. L-Tyrosine + 2-Oxoglutarate <=> 3-(4-Hydroxyphenyl)pyruvate + L-Glutamate (R00734, EC 2.6.1.1). Catalysed by aspartate aminotransferase, cytoplasmic: GOT1L1, GOT1; aspartate aminotransferase, mitochondrial: GOT2.
* D-Ribose 5-phosphate => 5-Phospho-alpha-D-ribose 1-diphosphate. ATP + D-Ribose 5-phosphate <=> AMP + 5-Phospho-alpha-D-ribose 1-diphosphate (R01049, EC 2.7.6.1). Catalysed by ribose-phosphate pyrophosphokinase: PRPS2 (101034883), PRPS1 (101039730), PRPS1L1 (101052840).
* Pyruvate => Oxaloacetate. ATP + Pyruvate + HCO3- <=> ADP + Orthophosphate + Oxaloacetate (R00344, EC 6.4.1.1). Catalysed by pyruvate carboxylase: PC (101036608).
* L-Aspartate <=> Oxaloacetate. L-Aspartate + 2-Oxoglutarate <=> Oxaloacetate + L-Glutamate (R00355, EC 2.6.1.1). Catalysed by aspartate aminotransferase, cytoplasmic: GOT1L1, GOT1; aspartate aminotransferase, mitochondrial: GOT2.
* L-Aspartate => L-Asparagine. ATP + L-Aspartate + L-Glutamine + H2O <=> AMP + Diphosphate + L-Asparagine + L-Glutamate (R00578, EC 6.3.5.4). Catalysed by asparagine synthase (glutamine-hydrolysing): ASNS (101029082).
* L-Glutamate => L-Glutamine. ATP + L-Glutamate + Ammonia <=> ADP + Orthophosphate + L-Glutamine (R00253, EC 6.3.1.2). Catalysed by glutamine synthetase: GLUL (101040323).
* Glycine <=> L-Serine. 5,10-Methylenetetrahydrofolate + Glycine + H2O <=> Tetrahydrofolate + L-Serine (R00945, EC 2.1.2.1). Catalysed by glycine hydroxymethyltransferase: SHMT2 (101030929), SHMT1 (101048112).
* L-Serine => Pyruvate. L-Serine <=> Pyruvate + Ammonia (R00220, EC 4.3.1.17, 4.3.1.19). Catalysed by L-serine/L-threonine ammonia-lyase: SDS, SDSL.
* 2-Oxoglutarate <=> L-Glutamate. L-Alanine + 2-Oxoglutarate <=> Pyruvate + L-Glutamate (R00258, EC 2.6.1.2). Catalysed by alanine transaminase: GPT (101049559), GPT2 (101051222).
* (S)-1-Pyrroline-5-carboxylate => L-Proline. L-Proline + NAD+ <=> (S)-1-Pyrroline-5-carboxylate + NADH + H+ (R01248, EC 1.5.1.2). Catalysed by pyrroline-5-carboxylate reductase: PYCR2, PYCRL, PYCR1.
* L-Phenylalanine => L-Tyrosine. Tetrahydrobiopterin + L-Phenylalanine + Oxygen <=> Dihydrobiopterin + L-Tyrosine + H2O (R01795, EC 1.14.16.1). Catalysed by phenylalanine-4-hydroxylase: PAH (101037263).
* L-Leucine <=> 4-Methyl-2-oxopentanoate. L-Leucine + 2-Oxoglutarate <=> 4-Methyl-2-oxopentanoate + L-Glutamate (R01090, EC 2.6.1.42). Catalysed by branched-chain amino acid aminotransferase: BCAT2, BCAT1.

[Modules complete in this genome]
* Serine biosynthesis, glycerate-3P => serine (M00020)
* Urea cycle (M00029)
* Cysteine biosynthesis, homocysteine + serine => cysteine (M00338)
* Citrate cycle, first carbon oxidation, oxaloacetate => 2-oxoglutarate (M00010)
* Glycolysis, core module involving three-carbon compounds (M00002)
* PRPP biosynthesis, ribose-5P => PRPP (M00005)
* Pentose phosphate pathway, non-oxidative phase, fructose-6P => ribose-5P (M00007)
* Proline biosynthesis, glutamate => proline (M00015)
* Arginine biosynthesis, ornithine => arginine (M00844)
